Reactions with no subsystem in Bacillus subtilis (part 2 of 4)
Subsystem of Bacillus_subtilis_subsp__subtilis_str__168_SEED_model (cdanielmachado/carveme_paper), a genome-scale metabolic model of Bacillus subtilis. It holds 506 reactions and 357 genes.

119. 5-methyl-3-hydroxy-hexanoyl-ACP hydro-lyase (rxn05386_c0), EC 4.2.1.0
   5-methyl-3-hydroxy-hexanoyl-ACP => 5-methyl-trans-hex-2-enoyl-ACP + H2O  (cytosol_0)
   Genes: unknown gene

120. 5-methyl-trans-hex-2-enoyl-ACP:NADP+ oxidoreductase (A-specific) (rxn05387_c0), EC 1.3.1.0
   NADPH + H+ + 5-methyl-trans-hex-2-enoyl-ACP => NADP + 5-methyl-hexanoyl-ACP  (cytosol_0)
   Genes: fabL [BSU08650]

121. 5-methyl-hexanoyl-ACP:malonyl-[acyl-carrier-protein] C-acyltransferase (decarboxylating) (rxn05388_c0), EC 2.3.1.0
   Malonyl-acyl-carrierprotein- + 5-methyl-hexanoyl-ACP => CO2 + ACP + 7-methyl-3-oxo-octanoyl-ACP  (cytosol_0)
   Genes: fabF [BSU11340] and fabHA [BSU11330]

122. 7-methyl-3-oxo-octanoyl-ACP:NADP+ oxidoreductase (rxn05389_c0), EC 1.1.1.0
   NADPH + H+ + 7-methyl-3-oxo-octanoyl-ACP <=> NADP + 7-methyl-3-hydroxy-octanoyl-ACP  (cytosol_0)
   Genes: ytkK [BSU29420] or bacC [BSU37720] or fabG [BSU15910] or yusS [BSU32910] or yoxD [BSU18500]

123. 7-methyl-3-hydroxy-octanoyl-ACP hydro-lyase (rxn05390_c0), EC 4.2.1.0
   7-methyl-3-hydroxy-octanoyl-ACP => 7-methyl-trans-oct-2-enoyl-ACP + H2O  (cytosol_0)
   Genes: unknown gene

124. 7-methyl-trans-oct-2-enoyl-ACP:NAD+ oxidoreductase (A-specific) (rxn05440_c0), EC 1.3.1.0
   NADH + H+ + 7-methyl-trans-oct-2-enoyl-ACP => NAD + 7-methyl-octanoyl-ACP  (cytosol_0)
   Genes: fabI [BSU11720]

125. 7-methyl-octanoyl-ACP:malonyl-[acyl-carrier-protein] C-acyltransferase (decarboxylating) (rxn05392_c0), EC 2.3.1.0
   Malonyl-acyl-carrierprotein- + 7-methyl-octanoyl-ACP => CO2 + ACP + 9-methyl-3-oxo-decanoyl-ACP  (cytosol_0)
   Genes: fabF [BSU11340] and fabHA [BSU11330]

126. 9-methyl-3-oxo-decanoyl-ACP:NADP+ oxidoreductase (rxn05393_c0), EC 1.1.1.0
   NADPH + H+ + 9-methyl-3-oxo-decanoyl-ACP <=> NADP + 9-methyl-3-hydroxy-decanoyl-ACP  (cytosol_0)
   Genes: fabG [BSU15910] or yoxD [BSU18500] or yusS [BSU32910] or bacC [BSU37720] or ytkK [BSU29420]

127. 9-methyl-3-hydroxy-decanoyl-ACP hydro-lyase (rxn05394_c0), EC 4.2.1.0
   9-methyl-3-hydroxy-decanoyl-ACP => H2O + 9-methyl-trans-dec-2-enoyl-ACP  (cytosol_0)
   Genes: unknown gene

128. 9-methyl-trans-dec-2-enoyl-ACP:NAD+ oxidoreductase (A-specific) (rxn05441_c0), EC 1.3.1.0
   NADH + H+ + 9-methyl-trans-dec-2-enoyl-ACP => NAD + 9-methyl-decanoyl-ACP  (cytosol_0)
   Genes: fabI [BSU11720]

129. 9-methyl-decanoyl-ACP:malonyl-[acyl-carrier-protein] C-acyltransferase (decarboxylating) (rxn05396_c0), EC 2.3.1.0
   Malonyl-acyl-carrierprotein- + 9-methyl-decanoyl-ACP => CO2 + ACP + 11-methyl-3-oxo-dodecanoyl-ACP  (cytosol_0)
   Genes: fabF [BSU11340] and fabHA [BSU11330]

130. 11-methyl-3-oxo-dodecanoyl-ACP:NADP+ oxidoreductase (rxn05397_c0), EC 1.1.1.0
   NADPH + H+ + 11-methyl-3-oxo-dodecanoyl-ACP <=> NADP + 11-methyl-3-hydroxy-dodecanoyl-ACP  (cytosol_0)
   Genes: bacC [BSU37720] or ytkK [BSU29420] or fabG [BSU15910] or yusS [BSU32910] or yoxD [BSU18500]

131. 11-methyl-3-hydroxy-dodecanoyl-ACP hydro-lyase (rxn05398_c0), EC 4.2.1.0
   11-methyl-3-hydroxy-dodecanoyl-ACP => H2O + 11-methyl-trans-dodec-2-enoyl-ACP  (cytosol_0)
   Genes: unknown gene

132. 11-methyl-trans-dodec-2-enoyl-ACP:NAD+ oxidoreductase (A-specific) (rxn05442_c0), EC 1.3.1.0
   NADH + H+ + 11-methyl-trans-dodec-2-enoyl-ACP => NAD + 11-methyl-dodecanoyl-ACP  (cytosol_0)
   Genes: fabI [BSU11720]

133. 11-methyl-dodecanoyl-ACP:malonyl-[acyl-carrier-protein] C-acyltransferase (decarboxylating) (rxn05400_c0), EC 2.3.1.0
   Malonyl-acyl-carrierprotein- + 11-methyl-dodecanoyl-ACP => CO2 + ACP + 13-methyl-3-oxo-tetra-decanoyl-ACP  (cytosol_0)
   Genes: fabF [BSU11340] and fabHA [BSU11330]

134. 13-methyl-3-oxo-tetra-decanoyl-ACP:NADP+ oxidoreductase (rxn05401_c0), EC 1.1.1.0
   NADPH + H+ + 13-methyl-3-oxo-tetra-decanoyl-ACP <=> NADP + 13-methyl-3-hydroxy-tetra-decanoyl-ACP  (cytosol_0)
   Genes: yusS [BSU32910] or yoxD [BSU18500] or fabG [BSU15910] or bacC [BSU37720] or ytkK [BSU29420]

135. 13-methyl-3-hydroxy-tetra-decanoyl-ACP hydro-lyase (rxn05402_c0), EC 4.2.1.0
   13-methyl-3-hydroxy-tetra-decanoyl-ACP => H2O + 13-methyl-trans-tetra-dec-2-enoyl-ACP  (cytosol_0)
   Genes: unknown gene

136. 13-methyl-trans-tetra-dec-2-enoyl-ACP:NAD+ oxidoreductase (A-specific) (rxn05443_c0), EC 1.3.1.0
   NADH + H+ + 13-methyl-trans-tetra-dec-2-enoyl-ACP => NAD + 13-methyl-tetra-decanoyl-ACP  (cytosol_0)
   Genes: fabI [BSU11720]

137. 13-methyl-tetra-decanoyl-ACP:malonyl-[acyl-carrier-protein] C-acyltransferase (decarboxylating) (rxn05404_c0), EC 2.3.1.0
   Malonyl-acyl-carrierprotein- + 13-methyl-tetra-decanoyl-ACP => CO2 + ACP + 15-methyl-3-oxo-hexa-decanoyl-ACP  (cytosol_0)
   Genes: fabHA [BSU11330] and fabF [BSU11340]

138. 15-methyl-3-oxo-hexa-decanoyl-ACP:NADP+ oxidoreductase (rxn05405_c0), EC 1.1.1.0
   NADPH + H+ + 15-methyl-3-oxo-hexa-decanoyl-ACP <=> NADP + 15-methyl-3-hydroxy-hexa-decanoyl-ACP  (cytosol_0)
   Genes: yoxD [BSU18500] or yusS [BSU32910] or fabG [BSU15910] or ytkK [BSU29420] or bacC [BSU37720]

139. 15-methyl-3-hydroxy-hexa-decanoyl-ACP hydro-lyase (rxn05406_c0), EC 4.2.1.0
   15-methyl-3-hydroxy-hexa-decanoyl-ACP => H2O + 15-methyl-trans-hexa-dec-2-enoyl-ACP  (cytosol_0)
   Genes: unknown gene

140. 15-methyl-trans-hexa-dec-2-enoyl-ACP:NADP+ oxidoreductase (A-specific) (rxn05407_c0), EC 1.3.1.0
   NADPH + H+ + 15-methyl-trans-hexa-dec-2-enoyl-ACP => NADP + 15-methyl-hexa-decanoyl-ACP  (cytosol_0)
   Genes: fabL [BSU08650]

141. 15-methyl-trans-hexa-dec-2-enoyl-ACP:NAD+ oxidoreductase (A-specific) (rxn05444_c0), EC 1.3.1.0
   NADH + H+ + 15-methyl-trans-hexa-dec-2-enoyl-ACP => NAD + 15-methyl-hexa-decanoyl-ACP  (cytosol_0)
   Genes: fabI [BSU11720]

142. 13-methyl-trans-tetra-dec-2-enoyl-ACP:NADP+ oxidoreductase (A-specific) (rxn05403_c0), EC 1.3.1.0
   NADPH + H+ + 13-methyl-trans-tetra-dec-2-enoyl-ACP => NADP + 13-methyl-tetra-decanoyl-ACP  (cytosol_0)
   Genes: fabL [BSU08650]

143. 11-methyl-trans-dodec-2-enoyl-ACP:NADP+ oxidoreductase (A-specific) (rxn05399_c0), EC 1.3.1.0
   NADPH + H+ + 11-methyl-trans-dodec-2-enoyl-ACP => NADP + 11-methyl-dodecanoyl-ACP  (cytosol_0)
   Genes: fabL [BSU08650]

144. 9-methyl-trans-dec-2-enoyl-ACP:NADP+ oxidoreductase (A-specific) (rxn05395_c0), EC 1.3.1.0
   NADPH + H+ + 9-methyl-trans-dec-2-enoyl-ACP => NADP + 9-methyl-decanoyl-ACP  (cytosol_0)
   Genes: fabL [BSU08650]

145. 7-methyl-trans-oct-2-enoyl-ACP:NADP+ oxidoreductase (A-specific) (rxn05391_c0), EC 1.3.1.0
   NADPH + H+ + 7-methyl-trans-oct-2-enoyl-ACP => NADP + 7-methyl-octanoyl-ACP  (cytosol_0)
   Genes: fabL [BSU08650]

146. 5-methyl-trans-hex-2-enoyl-ACP:NAD+ oxidoreductase (A-specific) (rxn05439_c0), EC 1.3.1.0
   NADH + H+ + 5-methyl-trans-hex-2-enoyl-ACP => NAD + 5-methyl-hexanoyl-ACP  (cytosol_0)
   Genes: fabI [BSU11720]

147. 4-methyl-3-oxo-pentanoyl-ACP:NADP+ oxidoreductase (rxn05410_c0), EC 1.1.1.0
   NADPH + H+ + 4-methyl-3-oxo-pentanoyl-ACP <=> NADP + 4-methyl-3-hydroxy-pentanoyl-ACP  (cytosol_0)
   Genes: ytkK [BSU29420] or bacC [BSU37720] or yusS [BSU32910] or yoxD [BSU18500] or fabG [BSU15910]

148. 4-methyl-3-oxo-hexanoyl-ACP:NADP+ oxidoreductase (rxn05360_c0), EC 1.1.1.0
   NADPH + H+ + 4-methyl-3-oxo-hexanoyl-ACP <=> NADP + 4-methyl-3-hydroxy-hexanoyl-ACP  (cytosol_0)
   Genes: bacC [BSU37720] or ytkK [BSU29420] or yusS [BSU32910] or yoxD [BSU18500] or fabG [BSU15910]

149. 4-methyl-3-hydroxy-hexanoyl-ACP hydro-lyase (rxn05361_c0), EC 4.2.1.0
   4-methyl-3-hydroxy-hexanoyl-ACP => 4-methyl-trans-hex-2-enoyl-ACP + H2O  (cytosol_0)
   Genes: unknown gene

150. 4-methyl-trans-hex-2-enoyl-ACP:NADP+ oxidoreductase (A-specific) (rxn05362_c0), EC 1.3.1.0
   NADPH + H+ + 4-methyl-trans-hex-2-enoyl-ACP => NADP + 4-methyl-hexanoyl-ACP  (cytosol_0)
   Genes: fabL [BSU08650]

151. 4-methyl-hexanoyl-ACP:malonyl-[acyl-carrier-protein] C-acyltransferase (decarboxylating) (rxn05363_c0), EC 2.3.1.0
   Malonyl-acyl-carrierprotein- + 4-methyl-hexanoyl-ACP => CO2 + ACP + 6-methyl-3-oxo-octanoyl-ACP  (cytosol_0)
   Genes: fabF [BSU11340] and fabHA [BSU11330]

152. 6-methyl-3-oxo-octanoyl-ACP:NADP+ oxidoreductase (rxn05364_c0), EC 1.1.1.0
   NADPH + H+ + 6-methyl-3-oxo-octanoyl-ACP <=> NADP + 6-methyl-3-hydroxy-octanoyl-ACP  (cytosol_0)
   Genes: yusS [BSU32910] or yoxD [BSU18500] or fabG [BSU15910] or bacC [BSU37720] or ytkK [BSU29420]

153. 6-methyl-3-hydroxy-octanoyl-ACP hydro-lyase (rxn05365_c0), EC 4.2.1.0
   6-methyl-3-hydroxy-octanoyl-ACP => H2O + 6-methyl-trans-oct-2-enoyl-ACP  (cytosol_0)
   Genes: unknown gene

154. 6-methyl-trans-oct-2-enoyl-ACP:NAD+ oxidoreductase (A-specific) (rxn05434_c0), EC 1.3.1.0
   NADH + H+ + 6-methyl-trans-oct-2-enoyl-ACP => NAD + 6-methyl-octanoyl-ACP  (cytosol_0)
   Genes: fabI [BSU11720]

155. 6-methyl-octanoyl-ACP:malonyl-[acyl-carrier-protein] C-acyltransferase (decarboxylating) (rxn05367_c0), EC 2.3.1.0
   Malonyl-acyl-carrierprotein- + 6-methyl-octanoyl-ACP => CO2 + ACP + 8-methyl-3-oxo-decanoyl-ACP  (cytosol_0)
   Genes: fabHA [BSU11330] and fabF [BSU11340]

156. 8-methyl-3-oxo-decanoyl-ACP:NADP+ oxidoreductase (rxn05368_c0), EC 1.1.1.0
   NADPH + H+ + 8-methyl-3-oxo-decanoyl-ACP <=> NADP + 8-methyl-3-hydroxy-decanoyl-ACP  (cytosol_0)
   Genes: fabG [BSU15910] or yoxD [BSU18500] or yusS [BSU32910] or ytkK [BSU29420] or bacC [BSU37720]

157. 8-methyl-3-hydroxy-decanoyl-ACP hydro-lyase (rxn05369_c0), EC 4.2.1.0
   8-methyl-3-hydroxy-decanoyl-ACP => 8-methyl-trans-dec-2-enoyl-ACP + H2O  (cytosol_0)
   Genes: unknown gene

158. 8-methyl-trans-dec-2-enoyl-ACP:NAD+ oxidoreductase (A-specific) (rxn05435_c0), EC 1.3.1.0
   NADH + H+ + 8-methyl-trans-dec-2-enoyl-ACP => NAD + 8-methyl-decanoyl-ACP  (cytosol_0)
   Genes: fabI [BSU11720]

159. 8-methyl-decanoyl-ACP:malonyl-[acyl-carrier-protein] C-acyltransferase (decarboxylating) (rxn05371_c0), EC 2.3.1.0
   Malonyl-acyl-carrierprotein- + 8-methyl-decanoyl-ACP => CO2 + ACP + 10-methyl-3-oxo-dodecanoyl-ACP  (cytosol_0)
   Genes: fabHA [BSU11330] and fabF [BSU11340]

160. 10-methyl-3-oxo-dodecanoyl-ACP:NADP+ oxidoreductase (rxn05372_c0), EC 1.1.1.0
   NADPH + H+ + 10-methyl-3-oxo-dodecanoyl-ACP <=> NADP + 10-methyl-3-hydroxy-dodecanoyl-ACP  (cytosol_0)
   Genes: ytkK [BSU29420] or bacC [BSU37720] or yoxD [BSU18500] or yusS [BSU32910] or fabG [BSU15910]

161. 10-methyl-3-hydroxy-dodecanoyl-ACP hydro-lyase (rxn05373_c0), EC 4.2.1.0
   10-methyl-3-hydroxy-dodecanoyl-ACP => 10-methyl-trans-dodec-2-enoyl-ACP + H2O  (cytosol_0)
   Genes: unknown gene

162. 10-methyl-trans-dodec-2-enoyl-ACP:NADP+ oxidoreductase (A-specific) (rxn05374_c0), EC 1.3.1.0
   NADPH + H+ + 10-methyl-trans-dodec-2-enoyl-ACP => NADP + 10-methyl-dodecanoyl-ACP  (cytosol_0)
   Genes: fabL [BSU08650]

163. 10-methyl-dodecanoyl-ACP:malonyl-[acyl-carrier-protein] C-acyltransferase (decarboxylating) (rxn05375_c0), EC 2.3.1.0
   Malonyl-acyl-carrierprotein- + 10-methyl-dodecanoyl-ACP => CO2 + ACP + 12-methyl-3-oxo-tetra-decanoyl-ACP  (cytosol_0)
   Genes: fabHA [BSU11330] and fabF [BSU11340]

164. 12-methyl-3-oxo-tetra-decanoyl-ACP:NADP+ oxidoreductase (rxn05376_c0), EC 1.1.1.0
   NADPH + H+ + 12-methyl-3-oxo-tetra-decanoyl-ACP <=> NADP + 12-methyl-3-hydroxy-tetra-decanoyl-ACP  (cytosol_0)
   Genes: fabG [BSU15910] or yusS [BSU32910] or yoxD [BSU18500] or ytkK [BSU29420] or bacC [BSU37720]

165. 12-methyl-3-hydroxy-tetra-decanoyl-ACP hydro-lyase (rxn05377_c0), EC 4.2.1.0
   12-methyl-3-hydroxy-tetra-decanoyl-ACP => H2O + 12-methyl-trans-tetra-dec-2-enoyl-ACP  (cytosol_0)
   Genes: unknown gene

166. 12-methyl-trans-tetra-dec-2-enoyl-ACP:NAD+ oxidoreductase (A-specific) (rxn05437_c0), EC 1.3.1.0
   NADH + H+ + 12-methyl-trans-tetra-dec-2-enoyl-ACP => NAD + 12-methyl-tetra-decanoyl-ACP  (cytosol_0)
   Genes: fabI [BSU11720]

167. 12-methyl-tetra-decanoyl-ACP:malonyl-[acyl-carrier-protein] C-acyltransferase (decarboxylating) (rxn05379_c0), EC 2.3.1.0
   Malonyl-acyl-carrierprotein- + 12-methyl-tetra-decanoyl-ACP => CO2 + ACP + 14-methyl-3-oxo-hexa-decanoyl-ACP  (cytosol_0)
   Genes: fabF [BSU11340] and fabHA [BSU11330]

168. 14-methyl-3-oxo-hexa-decanoyl-ACP:NADP+ oxidoreductase (rxn05380_c0), EC 1.1.1.0
   NADPH + H+ + 14-methyl-3-oxo-hexa-decanoyl-ACP <=> NADP + 14-methyl-3-hydroxy-hexa-decanoyl-ACP  (cytosol_0)
   Genes: yoxD [BSU18500] or yusS [BSU32910] or fabG [BSU15910] or bacC [BSU37720] or ytkK [BSU29420]

169. 14-methyl-3-hydroxy-hexa-decanoyl-ACP hydro-lyase (rxn05381_c0), EC 4.2.1.0
   14-methyl-3-hydroxy-hexa-decanoyl-ACP => H2O + 14-methyl-trans-hexa-dec-2-enoyl-ACP  (cytosol_0)
   Genes: unknown gene

170. 14-methyl-trans-hexa-dec-2-enoyl-ACP:NADP+ oxidoreductase (A-specific) (rxn05382_c0), EC 1.3.1.0
   NADPH + H+ + 14-methyl-trans-hexa-dec-2-enoyl-ACP => NADP + 14-methyl-hexa-decanoyl-ACP  (cytosol_0)
   Genes: fabL [BSU08650]

171. 14-methyl-trans-hexa-dec-2-enoyl-ACP:NAD+ oxidoreductase (A-specific) (rxn05438_c0), EC 1.3.1.0
   NADH + H+ + 14-methyl-trans-hexa-dec-2-enoyl-ACP => NAD + 14-methyl-hexa-decanoyl-ACP  (cytosol_0)
   Genes: fabI [BSU11720]

172. 12-methyl-trans-tetra-dec-2-enoyl-ACP:NADP+ oxidoreductase (A-specific) (rxn05378_c0), EC 1.3.1.0
   NADPH + H+ + 12-methyl-trans-tetra-dec-2-enoyl-ACP => NADP + 12-methyl-tetra-decanoyl-ACP  (cytosol_0)
   Genes: fabL [BSU08650]

173. 10-methyl-trans-dodec-2-enoyl-ACP:NAD+ oxidoreductase (A-specific) (rxn05436_c0), EC 1.3.1.0
   NADH + H+ + 10-methyl-trans-dodec-2-enoyl-ACP => NAD + 10-methyl-dodecanoyl-ACP  (cytosol_0)
   Genes: fabI [BSU11720]

174. 8-methyl-trans-dec-2-enoyl-ACP:NADP+ oxidoreductase (A-specific) (rxn05370_c0), EC 1.3.1.0
   NADPH + H+ + 8-methyl-trans-dec-2-enoyl-ACP => NADP + 8-methyl-decanoyl-ACP  (cytosol_0)
   Genes: fabL [BSU08650]

175. 6-methyl-trans-oct-2-enoyl-ACP:NADP+ oxidoreductase (A-specific) (rxn05366_c0), EC 1.3.1.0
   NADPH + H+ + 6-methyl-trans-oct-2-enoyl-ACP => NADP + 6-methyl-octanoyl-ACP  (cytosol_0)
   Genes: fabL [BSU08650]

176. 4-methyl-trans-hex-2-enoyl-ACP:NAD+ oxidoreductase (A-specific) (rxn05433_c0), EC 1.3.1.0
   NADH + H+ + 4-methyl-trans-hex-2-enoyl-ACP => NAD + 4-methyl-hexanoyl-ACP  (cytosol_0)
   Genes: fabI [BSU11720]

177. CDP-diacylglycerol synthetase (n-C14:0) (rxn08307_c0), EC 2.7.7.41
   CTP + 1,2-ditetradecanoyl-sn-glycerol 3-phosphate <=> PPi + H+ + CDP-1,2-ditetradecanoylglycerol  (cytosol_0)
   Genes: cdsA [BSU16540]

178. Phosphatidylserine syntase (n-C14:0) (rxn09206_c0), EC 2.7.8.8
   L-Serine + CDP-1,2-ditetradecanoylglycerol => CMP + 2 H+ + phosphatidylserine ditetradecanoyl  (cytosol_0)
   Genes: pssA [BSU02270]

179. Phosphatidylserine decarboxylase (n-C14:0) (rxn09198_c0), EC 4.1.1.65
   2 H+ + phosphatidylserine ditetradecanoyl <=> CO2 + phosphatidylethanolamine ditetradecanoyl  (cytosol_0)
   Genes: psd [BSU02290]

180. Phosphatidylglycerol synthase (n-C14:0) (rxn09109_c0), EC 2.7.8.5
   Glycerol-3-phosphate + CDP-1,2-ditetradecanoylglycerol <=> CMP + Phosphatidylglycerophosphate ditetradecanoyl  (cytosol_0)
   Genes: pgsA [BSU16920]

181. diacylglycerol kinase (n-C14:0) (rxn08295_c0), EC 2.7.1.107
   ATP + 1,2-Diacyl-sn-glycerol ditetradecanoyl <=> ADP + 1,2-ditetradecanoyl-sn-glycerol 3-phosphate  (cytosol_0)
   Genes: unpK [BSU25310]

182. myristoyl-1-acylglycerol-3-phosphate O-acyltransferase (rxn10212_c0), EC 2.3.1.51
   H+ + Myristoyl-CoA + 1-tetradecanoyl-sn-glycerol 3-phosphate => CoA + 1,2-ditetradecanoyl-sn-glycerol 3-phosphate  (cytosol_0)
   Genes: plsC [BSU09540]

183. Lysophospholipase L1 (2-acylglycerophosphotidate, n-C14:0) (periplasm) (rxn08797_c0), EC 3.1.1.5
   H2O + 1-tetradecanoyl-sn-glycerol 3-phosphate <=> H+ + Glycerol-3-phosphate + Myristic acid  (cytosol_0)
   Genes: ytpA [BSU30510]

184. Lysophospholipase L2 (2-acylglycerophosphotidate, n-C12:0) (rxn08817_c0), EC 3.1.1.5
   H2O + 2-dodecanoyl-sn-glycerol 3-phosphate <=> 2 H+ + Glycerol-3-phosphate + ddca  (cytosol_0)
   Genes: ytpA [BSU30510]

185. Lysophospholipase L1 (2-acylglycerophosphotidate, n-C12:0) (periplasm) (rxn08796_c0), EC 3.1.1.5
   H2O + 1-dodecanoyl-sn-glycerol 3-phosphate <=> H+ + Glycerol-3-phosphate + ddca  (cytosol_0)
   Genes: ytpA [BSU30510]

186. Lysophospholipase L2 (2-acylglycerophosphotidate, n-C18:1) (rxn08823_c0), EC 3.1.1.5
   H2O + 2-octadec-11-enoyl-sn-glycerol 3-phosphate <=> 2 H+ + Glycerol-3-phosphate + octadecenoate  (cytosol_0)
   Genes: ytpA [BSU30510]

187. Lysophospholipase L1 (2-acylglycerophosphotidate, n-C18:1) (periplasm) (rxn08802_c0), EC 3.1.1.5
   H2O + 1-octadec-11-enoyl-sn-glycerol 3-phosphate <=> 2 H+ + Glycerol-3-phosphate + octadecenoate  (cytosol_0)
   Genes: ytpA [BSU30510]

188. Lysophospholipase L1 (2-acylglycerophosphotidate, n-C16:0) (periplasm) (rxn08799_c0), EC 3.1.1.5
   H2O + 1-hexadecanoyl-sn-glycerol 3-phosphate <=> 2 H+ + Glycerol-3-phosphate + Palmitate  (cytosol_0)
   Genes: ytpA [BSU30510]

189. glycerol-3-phosphate acyltransferase (C18:0) (rxn08551_c0), EC 2.3.1.15
   H+ + Glycerol-3-phosphate + Octadecanoyl-ACP => ACP + 1-octadecanoyl-sn-glycerol 3-phosphate  (cytosol_0)
   Genes: plsY [BSU18070] and plsX [BSU15890]

190. Lysophospholipase L1 (2-acylglycerophosphotidate, n-C18:0) (periplasm) (rxn08801_c0), EC 3.1.1.5
   H2O + 1-octadecanoyl-sn-glycerol 3-phosphate <=> H+ + Glycerol-3-phosphate + ocdca  (cytosol_0)
   Genes: ytpA [BSU30510]

191. Phosphatidylglycerol synthase (n-C16:0) (rxn09111_c0), EC 2.7.8.5
   Glycerol-3-phosphate + CDP-1,2-dihexadecanoylglycerol <=> CMP + Phosphatidylglycerophosphate dihexadecanoyl  (cytosol_0)
   Genes: pgsA [BSU16920]

192. Phosphatidylglycerol synthase (n-C18:1) (rxn09114_c0), EC 2.7.8.5
   Glycerol-3-phosphate + CDP-1,2-dioctadec-11-enoylglycerol <=> CMP + Phosphatidylglycerophosphate dioctadec-11-enoyl  (cytosol_0)
   Genes: pgsA [BSU16920]

193. Lysophospholipase L2 (2-acylglycerophosphotidate, n-C18:0) (rxn08822_c0), EC 3.1.1.5
   H2O + 2-octadecanoyl-sn-glycerol 3-phosphate <=> 2 H+ + Glycerol-3-phosphate + ocdca  (cytosol_0)
   Genes: ytpA [BSU30510]

194. Lysophospholipase L2 (2-acylglycerophosphotidate, n-C16:1) (rxn08821_c0), EC 3.1.1.5
   H2O + 2-hexadec-9-enoyl-sn-glycerol 3-phosphate <=> 2 H+ + Glycerol-3-phosphate + hexadecenoate  (cytosol_0)
   Genes: ytpA [BSU30510]

195. glycerol-3-phosphate acyltransferase (C12:0) (rxn08546_c0), EC 2.3.1.15
   Glycerol-3-phosphate + Dodecanoyl-ACP => ACP + 1-dodecanoyl-sn-glycerol 3-phosphate  (cytosol_0)
   Genes: plsX [BSU15890] and plsY [BSU18070]

196. 1-tetradecanoyl-sn-glycerol 3-phosphate O-acyltransferase (n-C12:0) (rxn08083_c0), EC 2.3.1.51
   H+ + Dodecanoyl-ACP + 1-dodecanoyl-sn-glycerol 3-phosphate => ACP + 1,2-didodecanoyl-sn-glycerol 3-phosphate  (cytosol_0)
   Genes: plsC [BSU09540]

197. CDP-diacylglycerol synthetase (n-C12:0) (rxn08306_c0), EC 2.7.7.41
   CTP + 1,2-didodecanoyl-sn-glycerol 3-phosphate <=> PPi + H+ + CDP-1,2-didodecanoylglycerol  (cytosol_0)
   Genes: cdsA [BSU16540]

198. Phosphatidylserine syntase (n-C12:0) (rxn09205_c0), EC 2.7.8.8
   L-Serine + CDP-1,2-didodecanoylglycerol => CMP + 2 H+ + phosphatidylserine didodecanoyl  (cytosol_0)
   Genes: pssA [BSU02270]

199. Phosphatidylserine decarboxylase (n-C12:0) (rxn09197_c0), EC 4.1.1.65
   2 H+ + phosphatidylserine didodecanoyl <=> CO2 + phosphatidylethanolamine didodecanoyl  (cytosol_0)
   Genes: psd [BSU02290]

200. Phosphatidylglycerol synthase (n-C12:0) (rxn09108_c0), EC 2.7.8.5
   Glycerol-3-phosphate + CDP-1,2-didodecanoylglycerol <=> CMP + Phosphatidylglycerophosphate didodecanoyl  (cytosol_0)
   Genes: pgsA [BSU16920]

201. diacylglycerol kinase (n-C12:0) (rxn08294_c0), EC 2.7.1.107
   ATP + 1,2-Diacyl-sn-glycerol didodecanoyl <=> ADP + 1,2-didodecanoyl-sn-glycerol 3-phosphate  (cytosol_0)
   Genes: unpK [BSU25310]

202. glycerol-3-phosphate dehydrogenase (menaquinone-8) (rxn08557_c0), EC 1.1.99.5
   Glycerol-3-phosphate + Menaquinone 8 => Glycerone-phosphate + Menaquinol 8  (cytosol_0)
   Genes: glpD [BSU09300]

203. Glycerone phosphate phosphohydrolase (alkaline optimum) (rxn00743_c0), EC 3.1.3.1, 3.1.3.2
   H2O + Glycerone-phosphate => Phosphate + Glycerone  (cytosol_0)
   Genes: phoB [BSU05740] or phoA [BSU09410]

204. fumarate reductase (rxn08527_c0), EC 1.3.99.1
   Fumarate + Menaquinol 8 <=> Succinate + Menaquinone 8  (cytosol_0)
   Genes: sdhA [BSU28440] or unknown genes and sdhC [BSU28450] and unknown gene) or (sdhB [BSU28430] and sdhA [BSU28440])

205. fumarate reductase (rxn08528_c0), EC 1.3.99.1
   Fumarate + 2-Demethylmenaquinol 8 <=> Succinate + 2-Demethylmenaquinone 8  (cytosol_0)
   Genes: sdhA [BSU28440] or unknown genes and sdhC [BSU28450] and unknown gene) or (sdhA [BSU28440] and sdhB [BSU28430])

206. quinone reductase (rxn08976_c0), EC 1.6.5.2, 1.6.5.3
   NADH + H+ + 2-Demethylmenaquinone 8 => NAD + 2-Demethylmenaquinol 8  (cytosol_0)
   Genes: (ndh [BSU12290] or yumB [BSU32100] or yutJ [BSU32200]) or ndhF [BSU01830]

207. S-adenosylmethione:2-demethylmenaquinone methyltransferase (rxn10094_c0)
   S-Adenosyl-L-methionine + 2-Demethylmenaquinone 8 => Menaquinone 8 + S-Adenosyl-homocysteine + H+  (cytosol_0)
   Genes: unknown gene

208. S Adenosyl L methionine unsaturated phospholipid methyltransferase methenylating (rxn06372_c0), EC 2.1.1.16
   S-Adenosyl-L-methionine + Phospholipid olefinic fatty acid <=> S-Adenosyl-homocysteine + H+ + Phospholipid methylene fatty acid  (cytosol_0)
   Genes: menG [BSU22750]

209. NADH dehydrogenase (menaquinone-8 & 0 protons) (rxn08971_c0), EC 1.6.5.3
   NADH + H+ + Menaquinone 8 => NAD + Menaquinol 8  (cytosol_0)
   Genes: (ndh [BSU12290] or yumB [BSU32100] or yutJ [BSU32200]) or ndhF [BSU01830]

210. dihydroorotic acid (menaquinone-8) (rxn08336_c0), EC 1.3.3.1
   S-Dihydroorotate + Menaquinone 8 => Orotate + Menaquinol 8  (cytosol_0)
   Genes: pyrK [BSU15530] and pyrD [BSU15540]

211. L-Lactate dehydrogenase (menaquinone) (rxn08793_c0), EC 1.1.2.3
   L-Lactate + Menaquinone 8 => Pyruvate + Menaquinol 8  (cytosol_0)
   Genes: lctE [BSU03050]

212. D-Amino acid dehydrogenase (rxn08291_c0), EC 1.4.99.1
   H2O + FAD + H+ + D-Alanine <=> NH3 + Pyruvate + FADH2  (cytosol_0)
   Genes: dadA [BSU32630]

213. 2-Acetolactate pyruvate-lyase (carboxylating) (rxn02185_c0), EC 2.2.1.6
   TPP + ALCTT <=> Pyruvate + 2-Hydroxyethyl-ThPP  (cytosol_0)
   Genes: (ilvH [BSU28300] and ilvB [BSU28310]) or alsS [BSU36010]

214. (S)-2-Aceto-2-hydroxybutanoate pyruvate-lyase (carboxylating) (rxn03194_c0), EC 2.2.1.6
   2-Oxobutyrate + 2-Hydroxyethyl-ThPP <=> TPP + 2-Aceto-2-hydroxybutanoate  (cytosol_0)
   Genes: ilvB [BSU28310] and ilvH [BSU28300]

215. Lysophospholipase L2 (2-acylglycerophosphotidate, n-C16:0) (rxn08820_c0), EC 3.1.1.5
   H2O + 2-hexadecanoyl-sn-glycerol 3-phosphate <=> 2 H+ + Glycerol-3-phosphate + Palmitate  (cytosol_0)
   Genes: ytpA [BSU30510]

216. glycerol-3-phosphate acyltransferase (C14:0) (rxn08547_c0), EC 2.3.1.15
   Glycerol-3-phosphate + Myristoyl-ACP => ACP + 1-tetradecanoyl-sn-glycerol 3-phosphate  (cytosol_0)
   Genes: plsX [BSU15890] and plsY [BSU18070]

217. glycerol-3-phosphate acyltransferase (C18:1) (rxn08552_c0), EC 2.3.1.15
   2 H+ + Glycerol-3-phosphate + Octadecenoyl-ACP => ACP + 1-octadec-11-enoyl-sn-glycerol 3-phosphate  (cytosol_0)
   Genes: plsY [BSU18070] and plsX [BSU15890]

218. 1-octadec-7-enoyl-sn-glycerol 3-phosphate O-acyltransferase (n-C18:1) (rxn08089_c0), EC 2.3.1.51
   H+ + Octadecenoyl-ACP + 1-octadec-11-enoyl-sn-glycerol 3-phosphate => ACP + 1,2-dioctadec-11-enoyl-sn-glycerol 3-phosphate  (cytosol_0)
   Genes: plsC [BSU09540]

219. diacylglycerol kinase (n-C18:1) (rxn08300_c0), EC 2.7.1.107
   ATP + 1,2-Diacyl-sn-glycerol dioctadec-11-enoyl <=> ADP + 1,2-dioctadec-11-enoyl-sn-glycerol 3-phosphate  (cytosol_0)
   Genes: unpK [BSU25310]

220. CDP-diacylglycerol synthetase (n-C18:1) (rxn08312_c0), EC 2.7.7.41
   CTP + 1,2-dioctadec-11-enoyl-sn-glycerol 3-phosphate <=> PPi + H+ + CDP-1,2-dioctadec-11-enoylglycerol  (cytosol_0)
   Genes: cdsA [BSU16540]

221. Phosphatidylserine syntase (n-C18:1) (rxn09211_c0), EC 2.7.8.8
   L-Serine + CDP-1,2-dioctadec-11-enoylglycerol => CMP + 2 H+ + phosphatidylserine dioctadec-11-enoyl  (cytosol_0)
   Genes: pssA [BSU02270]

222. Phosphatidylserine decarboxylase (n-C18:1) (rxn09203_c0), EC 4.1.1.65
   2 H+ + phosphatidylserine dioctadec-11-enoyl <=> CO2 + phosphatidylethanolamine dioctadec-11-enoyl  (cytosol_0)
   Genes: psd [BSU02290]

223. Phosphatidylglycerol synthase (n-C14:1) (rxn09110_c0), EC 2.7.8.5
   Glycerol-3-phosphate + CDP-1,2-ditetradec-7-enoylglycerol <=> CMP + Phosphatidylglycerophosphate ditetradec-7-enoyl  (cytosol_0)
   Genes: pgsA [BSU16920]

224. Lysophospholipase L2 (2-acylglycerophosphotidate, n-C14:0) (rxn08818_c0), EC 3.1.1.5
   H2O + 2-tetradecanoyl-sn-glycerol 3-phosphate <=> 2 H+ + Glycerol-3-phosphate + Myristic acid  (cytosol_0)
   Genes: ytpA [BSU30510]

225. glycerol-3-phosphate acyltransferase (C14:1) (rxn08548_c0), EC 2.3.1.15
   2 H+ + Glycerol-3-phosphate + Tetradecenoyl-ACP => ACP + 1-tetradec-7-enoyl-sn-glycerol 3-phosphate  (cytosol_0)
   Genes: plsY [BSU18070] and plsX [BSU15890]

226. Lysophospholipase L1 (2-acylglycerophosphotidate, n-C14:1) (periplasm) (rxn08798_c0), EC 3.1.1.5
   H2O + 1-tetradec-7-enoyl-sn-glycerol 3-phosphate => 2 H+ + Glycerol-3-phosphate + tetradecenoate  (cytosol_0)
   Genes: ytpA [BSU30510]

227. glycerol 3 phosphate acyl coa acyltransferase 16 0 (rxn10202_c0), EC 2.3.1.15
   H+ + Glycerol-3-phosphate + Palmitoyl-CoA => CoA + 1-hexadecanoyl-sn-glycerol 3-phosphate  (cytosol_0)
   Genes: plsX [BSU15890] and plsY [BSU18070]

228. 1-hexadecanoyl-sn-glycerol 3-phosphate O-acyltransferase (n-C16:0) (rxn08086_c0), EC 2.3.1.51
   H+ + Palmitoyl-ACP + 1-hexadecanoyl-sn-glycerol 3-phosphate => ACP + 1,2-dihexadecanoyl-sn-glycerol 3-phosphate  (cytosol_0)
   Genes: plsC [BSU09540]

229. diacylglycerol kinase (n-C16:0) (rxn08297_c0), EC 2.7.1.107
   ATP + 1,2-Diacyl-sn-glycerol dihexadecanoyl <=> ADP + 1,2-dihexadecanoyl-sn-glycerol 3-phosphate  (cytosol_0)
   Genes: unpK [BSU25310]

230. CDP-diacylglycerol synthetase (n-C16:0) (rxn08309_c0), EC 2.7.7.41
   CTP + 1,2-dihexadecanoyl-sn-glycerol 3-phosphate <=> PPi + H+ + CDP-1,2-dihexadecanoylglycerol  (cytosol_0)
   Genes: cdsA [BSU16540]

231. Phosphatidylserine syntase (n-C16:0) (rxn09208_c0), EC 2.7.8.8
   L-Serine + CDP-1,2-dihexadecanoylglycerol => CMP + 2 H+ + phosphatidylserine dihexadecanoyl  (cytosol_0)
   Genes: pssA [BSU02270]

232. Phosphatidylserine decarboxylase (n-C16:0) (rxn09200_c0), EC 4.1.1.65
   2 H+ + phosphatidylserine dihexadecanoyl <=> CO2 + phosphatidylethanolamine dihexadecanoyl  (cytosol_0)
   Genes: psd [BSU02290]

233. palmitoyl-1-acylglycerol-3-phosphate O-acyltransferase (rxn10211_c0), EC 2.3.1.51
   Palmitoyl-CoA + 1-hexadecanoyl-sn-glycerol 3-phosphate => CoA + 1,2-dihexadecanoyl-sn-glycerol 3-phosphate  (cytosol_0)
   Genes: plsC [BSU09540]

234. glycerol-3-phosphate acyltransferase (C16:1) (rxn08550_c0), EC 2.3.1.15
   2 H+ + Glycerol-3-phosphate + Hexadecenoyl-ACP => ACP + 1-hexadec-9-enoyl-sn-glycerol 3-phosphate  (cytosol_0)
   Genes: plsY [BSU18070] and plsX [BSU15890]

235. 1-hexadec-7-enoyl-sn-glycerol 3-phosphate O-acyltransferase (n-C16:1) (rxn08087_c0), EC 2.3.1.51
   H+ + Hexadecenoyl-ACP + 1-hexadec-9-enoyl-sn-glycerol 3-phosphate => ACP + 1,2-dihexadec-9-enoyl-sn-glycerol 3-phosphate  (cytosol_0)
   Genes: plsC [BSU09540]

236. CDP-diacylglycerol synthetase (n-C16:1) (rxn08310_c0), EC 2.7.7.41
   CTP + 1,2-dihexadec-9-enoyl-sn-glycerol 3-phosphate <=> PPi + H+ + CDP-1,2-dihexadec-9-enoylglycerol  (cytosol_0)
   Genes: cdsA [BSU16540]

237. Phosphatidylserine syntase (n-C16:1) (rxn09209_c0), EC 2.7.8.8
   L-Serine + CDP-1,2-dihexadec-9-enoylglycerol => CMP + 2 H+ + phosphatidylserine dihexadec-9-enoyl  (cytosol_0)
   Genes: pssA [BSU02270]

238. Phosphatidylserine decarboxylase (n-C16:1) (rxn09201_c0), EC 4.1.1.65
   2 H+ + phosphatidylserine dihexadec-9-enoyl <=> CO2 + phosphatidylethanolamine dihexadec-9enoyl  (cytosol_0)
   Genes: psd [BSU02290]

239. Phosphatidylglycerol synthase (n-C16:1) (rxn09112_c0), EC 2.7.8.5
   Glycerol-3-phosphate + CDP-1,2-dihexadec-9-enoylglycerol <=> CMP + Phosphatidylglycerophosphate dihexadec-9-enoyl  (cytosol_0)
   Genes: pgsA [BSU16920]

240. diacylglycerol kinase (n-C16:1) (rxn08298_c0), EC 2.7.1.107
   ATP + 1,2-Diacyl-sn-glycerol dihexadec-9-enoyl <=> ADP + 1,2-dihexadec-9-enoyl-sn-glycerol 3-phosphate  (cytosol_0)
   Genes: unpK [BSU25310]

241. Lysophospholipase L1 (2-acylglycerophosphotidate, n-C16:1) (periplasm) (rxn08800_c0), EC 3.1.1.5
   H2O + 1-hexadec-9-enoyl-sn-glycerol 3-phosphate <=> 2 H+ + Glycerol-3-phosphate + hexadecenoate  (cytosol_0)
   Genes: ytpA [BSU30510]

242. glycerol-3-phosphate acyltransferase (C16:0) (rxn08549_c0), EC 2.3.1.15
   2 H+ + Glycerol-3-phosphate + Palmitoyl-ACP => ACP + 1-hexadecanoyl-sn-glycerol 3-phosphate  (cytosol_0)
   Genes: plsY [BSU18070] and plsX [BSU15890]

243. Lysophospholipase L1 (2-acylglycerophosphoethanolamine, n-C16:1) (periplasm) (rxn08807_c0), EC 3.1.1.5
   H2O + 1-Acyl-sn-glycero-3-phosphoethanolamine hexadec-9-enoyl <=> H+ + Glycerophosphoethanolamine + hexadecenoate  (cytosol_0)
   Genes: ytpA [BSU30510]

244. Lysophospholipase L2 (2-acylglycerophosphoethanolamine, n-C12:0) (rxn08838_c0), EC 3.1.1.5
   H2O + 2-Acyl-sn-glycero-3-phosphoethanolamine dodecanoyl <=> H+ + Glycerophosphoethanolamine + ddca  (cytosol_0)
   Genes: ytpA [BSU30510]

245. Lysophospholipase L1 (2-acylglycerophosphoethanolamine, n-C18:1) (periplasm) (rxn08809_c0), EC 3.1.1.5
   H2O + L-2-Lysophosphatidylethanolamine <=> H+ + Glycerophosphoethanolamine + octadecenoate  (cytosol_0)
   Genes: ytpA [BSU30510]

246. Lysophospholipase L2 (2-acylglycerophosphoethanolamine, n-C16:0) (rxn08841_c0), EC 3.1.1.5
   H2O + 2-Acyl-sn-glycero-3-phosphoethanolamine (n-C16:0) <=> H+ + Palmitate + Glycerophosphoethanolamine  (cytosol_0)
   Genes: ytpA [BSU30510]

247. Lysophospholipase L1 (2-acylglycerophosphoglycerol, n-C16:0) (periplasm) (rxn08813_c0), EC 3.1.1.5
   H2O + 1-Acyl-sn-glycero-3-phosphoglycerol hexadecanoyl <=> H+ + Palmitate + Glycerophosphoglycerol  (cytosol_0)
   Genes: ytpA [BSU30510]

248. Lysophospholipase L2 (2-acylglycerophosphoglycerol, n-C16:0) (rxn08848_c0), EC 3.1.1.5
   H2O + 2-Acyl-sn-glycero-3-phosphoglycerol hexadecanoyl <=> H+ + Palmitate + Glycerophosphoglycerol  (cytosol_0)
   Genes: ytpA [BSU30510]